Path2Models BMID000000141265: Carbon fixation in photosynthetic organisms
Organism: Geobacillus sp. (strain Y412MC10)
23 reactions and 31 genes.
The model assigns no subsystems; reactions are grouped by the KEGG pathway of their KEGG reaction, so a group may be only a fragment of its pathway. Arrows are two-way because the pipeline did not curate directions.

1. D-fructose-1,6-bisphosphate D-glyceraldehyde-3-phosphate-lyase (glycerone-phosphate-forming) (MNXR2184_i), EC 4.1.2.13
   D-fructofuranose 1,6-bisphosphate(4-) ⇌ D-glyceraldehyde 3-phosphate + glycerone phosphate  (intracellular)
   Genes: GYMC10_0127 or MetaCyc_GH8K_134_MONOMER

2. D-glyceraldehyde-3-phosphate:NAD+ oxidoreductase (phosphorylating) (MNXR2549_i), EC 1.2.1.12, 1.2.1.13, 1.2.1.59
   H(+) + NADH(2-) + 3-phosphonato-D-glyceroyl phosphate(4-) ⇌ D-glyceraldehyde 3-phosphate + NAD(+) + phosphate  (intracellular)
   Genes: GYMC10_0198 or MetaCyc_GH8K_220_MONOMER

3. D-glyceraldehyde-3-phosphate aldose-ketose-isomerase (MNXR5115_i), EC 5.3.1.1
   glycerone phosphate ⇌ D-glyceraldehyde 3-phosphate  (intracellular)
   Genes: GYMC10_0200 or MetaCyc_GH8K_222_MONOMER

4. Sedoheptulose-7-phosphate:D-glyceraldehyde-3-phosphate glycolaldehyde transferase (MNXR56324_i), EC 2.2.1.1
   sedoheptulose 7-phosphate(2-) + D-glyceraldehyde 3-phosphate ⇌ D-xylulose 5-phosphate(2-) + D-ribose 5-phosphate  (intracellular)
   Genes: GYMC10_3004 or GYMC10_3005 or GYMC10_5214 or MetaCyc_GH8K_5267_MONOMER

5. D-ribose-5-phosphate aldose-ketose-isomerase (MNXR55894_i), EC 5.3.1.20, 5.3.1.6
   D-ribulose 5-phosphate(2-) ⇌ D-ribose 5-phosphate  (intracellular)
   Genes: GYMC10_4265 or GYMC10_5919 or MetaCyc_GH8K_4313_MONOMER or MetaCyc_GH8K_6017_MONOMER

6. D-Ribulose-5-phosphate 3-epimerase (MNXR4653_i), EC 5.1.3.1
   D-xylulose 5-phosphate(2-) ⇌ D-ribulose 5-phosphate(2-)  (intracellular)
   Genes: GYMC10_1957 or MetaCyc_GH8K_2004_MONOMER

7. ATP:D-ribulose-5-phosphate 1-phosphotransferase (MNXR8268_i), EC 2.7.1.19
   H(+) + D-ribulose 1,5-bisphosphate(4-) + ADP ⇌ D-ribulose 5-phosphate(2-) + ATP  (intracellular)

8. D-Fructose 6-phosphate:D-glyceraldehyde-3-phosphate glycolaldehyde transferase (MNXR35646_i), EC 2.2.1.1
   D-xylulose 5-phosphate(2-) + D-erythrose 4-phosphate(2-) ⇌ D-glyceraldehyde 3-phosphate + beta-D-fructofuranose 6-phosphate(2-)  (intracellular)
   Genes: GYMC10_3004 or GYMC10_3005 or GYMC10_5214 or MetaCyc_GH8K_5267_MONOMER

9. D-glyceraldehyde-3-phosphate:NADP+ oxidoreductase (phosphorylating) (MNXR2550_i), EC 1.2.1.13, 1.2.1.59
   H(+) + 3-phosphonato-D-glyceroyl phosphate(4-) + NADPH ⇌ NADP(+) + D-glyceraldehyde 3-phosphate + phosphate  (intracellular)
   Genes: GYMC10_0198 or MetaCyc_GH8K_220_MONOMER

10. D-Xylulose 5-phosphate D-glyceraldehyde-3-phosphate-lyase (adding phosphate; acetyl-phosphate-forming) (MNXR5894_i), EC 4.1.2.22, 4.1.2.9
   H2O + acetyl phosphate(2-) + D-glyceraldehyde 3-phosphate ⇌ D-xylulose 5-phosphate(2-) + phosphate  (intracellular)

11. (S)-malate:NADP+ oxidoreductase (MNXR3468_i), EC 1.1.1.299, 1.1.1.82
   H(+) + oxaloacetate + NADPH ⇌ NADP(+) + (S)-malate  (intracellular)
   Genes: GYMC10_4926

12. (S)-malate:NAD+ oxidoreductase (MNXR3464_i), EC 1.1.1.299, 1.1.1.37, 1.1.1.38
   H(+) + NADH(2-) + oxaloacetate ⇌ NAD(+) + (S)-malate  (intracellular)
   Genes: GYMC10_4926 or MetaCyc_GH8K_4977_MONOMER

13. (S)-malate:NAD+ oxidoreductase (decarboxylating) (MNXR3470_i), EC 1.1.1.38, 1.1.1.39, 1.1.1.40, 4.1.1.3
   NAD(+) + (S)-malate ⇌ NADH(2-) + CO(2) + pyruvate  (intracellular)
   Genes: GYMC10_0780 or MetaCyc_GH8K_804_MONOMER

14. phosphate:oxaloacetate carboxy-lyase (adding phosphate;phosphoenolpyruvate-forming) (MNXR4381_i), EC 4.1.1.31
   H(+) + oxaloacetate + phosphate ⇌ CO(2) + H2O + phosphoenolpyruvate  (intracellular)
   Genes: GYMC10_5704

15. 3-phospho-D-glycerate carboxy-lyase (dimerizing; D-ribulose-1,5-bisphosphate-forming) (MNXR4589_i), EC 4.1.1.39
   2 H(+) + 2 3-phospho-D-glycerate ⇌ D-ribulose 1,5-bisphosphate(4-) + CO(2) + H2O  (intracellular)
   Genes: GYMC10_2998 or MetaCyc_GH8K_2314_MONOMER or MetaCyc_GH8K_3045_MONOMER

16. ATP:oxaloacetate carboxy-lyase (transphosphorylating;phosphoenolpyruvate-forming) (MNXR4383_i), EC 4.1.1.49
   CO(2) + ADP + phosphoenolpyruvate ⇌ ATP + oxaloacetate  (intracellular)
   Genes: GYMC10_5704

17. L-Aspartate:2-oxoglutarate aminotransferase (MNXR32641_i), EC 2.6.1.1
   oxaloacetate + L-glutamate ⇌ 2-oxoglutarate + L-aspartate(1-)  (intracellular)
   Genes: MetaCyc_GH8K_1883_MONOMER

18. L-Alanine:2-oxoglutarate aminotransferase (MNXR32635_i), EC 2.6.1.2
   pyruvate + L-glutamate ⇌ 2-oxoglutarate + L-alanine zwitterion  (intracellular)
   Genes: GYMC10_1371

19. (S)-Malate:NADP+ oxidoreductase(oxaloacetate-decarboxylating) (MNXR3471_i), EC 1.1.1.38, 1.1.1.39, 1.1.1.40, 4.1.1.3
   CO(2) + pyruvate + NADPH ⇌ NADP(+) + (S)-malate  (intracellular)
   Genes: MetaCyc_GH8K_804_MONOMER

20. D-Fructose-1,6-bisphosphate 1-phosphohydrolase (MNXR39683_i), EC 3.1.3.11
   H2O + D-fructofuranose 1,6-bisphosphate(4-) ⇌ beta-D-fructofuranose 6-phosphate(2-) + phosphate  (intracellular)
   Genes: GYMC10_5059 or GYMC10_4612 or MetaCyc_GH8K_5110_MONOMER

21. Sedoheptulose 1,7-bisphosphate D-glyceraldehyde-3-phosphate-lyase (MNXR2186_i), EC 4.1.2.-, 4.1.2.13
   D-erythrose 4-phosphate(2-) + glycerone phosphate ⇌ sedoheptulose 1,7-bisphosphate(4-)  (intracellular)
   Genes: GYMC10_0127

22. Sedoheptulose 1,7-bisphosphate 1-phosphohydrolase (MNXR6398_i), EC 3.1.3.11, 3.1.3.37
   sedoheptulose 7-phosphate(2-) + phosphate ⇌ sedoheptulose 1,7-bisphosphate(4-) + H2O  (intracellular)
   Genes: MetaCyc_GH8K_5110_MONOMER

23. ATP:3-phospho-D-glycerate 1-phosphotransferase (MNXR4189_i), EC 2.7.2.3
   3-phosphonato-D-glyceroyl phosphate(4-) + ADP ⇌ 3-phospho-D-glycerate + ATP  (intracellular)
   Genes: GYMC10_0199 or MetaCyc_GH8K_221_MONOMER

Genes: GYMC10_0127, MetaCyc_GH8K_134_MONOMER, GYMC10_0198, MetaCyc_GH8K_220_MONOMER, GYMC10_0200, MetaCyc_GH8K_222_MONOMER, GYMC10_5059, GYMC10_4612, MetaCyc_GH8K_5110_MONOMER, GYMC10_0199, MetaCyc_GH8K_221_MONOMER, GYMC10_4926, MetaCyc_GH8K_4977_MONOMER, GYMC10_3004, GYMC10_3005, GYMC10_5214, MetaCyc_GH8K_5267_MONOMER, GYMC10_4265, GYMC10_5919, MetaCyc_GH8K_4313_MONOMER, MetaCyc_GH8K_6017_MONOMER, GYMC10_1957, MetaCyc_GH8K_2004_MONOMER, GYMC10_5704, GYMC10_0780, MetaCyc_GH8K_804_MONOMER, GYMC10_2998, MetaCyc_GH8K_2314_MONOMER, MetaCyc_GH8K_3045_MONOMER, GYMC10_1371, MetaCyc_GH8K_1883_MONOMER